SRR9205558.asm1 (Gibbons-Lab/2021_microbiome_course_data): Thiamine metabolism
Organism: an organism or community that the file does not name
3 reactions and 2 genes.
The model file names no subsystems; reactions are grouped by the subsystem or pathway that their identifiers have in BiGG, VMH, KEGG or MetaCyc, so a group may be only a fragment of its pathway.

reaction | equation | compartment | EC | gene rule | PMID
4 amino 5 hydroxymethyl 2 methylpyrimidine synthetase | 5-amino-1-(5-phospho-D-ribosyl)imidazole + 2 H+ => 4-Amino-5-hydroxymethyl-2-methylpyrimidine + Glycolaldehyde + Phosphate | cytosol | - | k141_20_261 | -
Thiazole synthesis from xylulose | L-Cysteine + 1-deoxy-D-xylulose + Oxidized ferredoxin + L-Tyrosine => 4-Hydroxy-benzyl alcohol + 4-Methyl-5-(2-hydroxyethyl)-thiazole + CO2 + Reduced ferredoxin + H2O + 2 H+ + Ammonium + Pyruvate | cytosol | - | k141_20_262 | -
Thiaminase | H2O + Thiamin => 4-Amino-5-hydroxymethyl-2-methylpyrimidine + 4-Methyl-5-(2-hydroxyethyl)-thiazole + H+ | cytosol | 3.5.99.2 | - | -

Genes: k141_20_261, k141_20_262